De Novo Triacylglycerol Biosynthesis TG(14:0/22:5(7Z,10Z,13Z,16Z,19Z)/22:0) (PW133875)

Organism: Mus musculus
Category: Metabolic
Propagated by homology from PW017749

Summary
A triglyceride (TG, triacylglycerol, TAG, or triacylglyceride) is an ester derived from glycerol and three fatty acids. Triglycerides are the main constituents of body fat in humans and other animals, as well as vegetable fat. They are also present in the blood to enable the bidirectional transference of adipose fat and blood glucose from the liver, and are a major component of human skin oils. (Wikipedia) De novo biosynthesis of triglycerides is also known as the phosphatidic acid pathway, and it is mainly associated with the liver and adipose tissue. All membrane-localized enzymes are coloured dark green in the image. First, dihydroxyacetone phosphate (or glycerone phosphate) from glycolysis is used by the cytosolic enzyme glycerol-3-phosphate dehydrogenase [NAD(+)] to synthesize sn-glycerol 3-phosphate. Second, the mitochondrial outer membrane enzyme glycerol-3-phosphate acyltransferase esterifies an acyl-group to the sn-1 position of sn-glycerol 3-phosphate to form 1-acyl-sn-glycerol 3-phosphate (lysophosphatidic acid or LPA). The next three steps are localized to the endoplasmic reticulum membrane. The enzyme 1-acyl-sn-glycerol-3-phosphate acyltransferase converts LPA into phosphatidic acid (1,2-diacyl-sn-glycerol 3-phosphate) by esterifying an acyl-group to the sn-2 position of the glycerol backbone. Next, magnesium-dependent phosphatidate phosphatase catalyzes the conversion of phosphatidic acid into diacylglycerol. Last, the enzyme diacylglycerol O-acyltransferase synthesizes triacylglycerol from diacylglycerol and a fatty acyl-CoA.

Proteins
Glycerol-3-phosphate dehydrogenase [NAD(+)], cytoplasmic (Gpd1, P13707)

Metabolites
Clupanodonoyl-CoA; Coenzyme A; DG(14:0/22:5(7Z,10Z,13Z,16Z,19Z)/0:0); Dihydroxyacetone phosphate; Docosanoyl-CoA; Glycerol 3-phosphate; Hydrogen Ion; LysoPA(14:0/0:0); NAD; NADH; PA(14:0/22:5(7Z,10Z,13Z,16Z,19Z)); Phosphate; Tetradecanoyl-CoA ; TG(14:0/22:5(7Z,10Z,13Z,16Z,19Z)/22:0); Water

Reactions among these elements
1. Dihydroxyacetone phosphate + NADH => Glycerol 3-phosphate + NAD; catalyst: Glycerol-3-phosphate dehydrogenase [NAD(+)], cytoplasmic (Gpd1)
2. Tetradecanoyl-CoA  + Glycerol 3-phosphate => Coenzyme A + LysoPA(14:0/0:0); catalyst: Glycerol-3-phosphate acyltransferase (Gpam), glycerol-3-phosphate acyltransferase
3. LysoPA(14:0/0:0) + Clupanodonoyl-CoA => Coenzyme A + PA(14:0/22:5(7Z,10Z,13Z,16Z,19Z)); catalyst: 1-Acyl-sn-glycerol-3-phosphate acyltransferase (Agpat2)
4. PA(14:0/22:5(7Z,10Z,13Z,16Z,19Z)) + Water => DG(14:0/22:5(7Z,10Z,13Z,16Z,19Z)/0:0) + Phosphate; catalyst: Phosphatidate phosphatase (Lpin1)
5. DG(14:0/22:5(7Z,10Z,13Z,16Z,19Z)/0:0) + Docosanoyl-CoA => TG(14:0/22:5(7Z,10Z,13Z,16Z,19Z)/22:0) + Coenzyme A; catalyst: Diacylglycerol O-acyltransferase